One subsystem of 1496.3081.PATRIC.KEGGprot.bhi (csbl/cdifficile_diet_interactions), a genome-scale metabolic model of an organism or community that the file does not name: 23 reactions and 48 genes.
The model file names no subsystems; reactions are grouped by the subsystem or pathway that their identifiers have in BiGG, VMH, KEGG or MetaCyc, so a group may be only a fragment of its pathway.
Gene identifiers with a prefix, such as cdf:CD630_01070, appear to be sequence matches in KEGG and can belong to other species.

reaction | equation | compartment | EC | gene rule | PMID
L-erythro-4-Hydroxyglutamate:2-oxoglutarate aminotransferase | (2S,4R)-2-amino-4-hydroxypentanedioate + 2-Oxoglutarate <-> (2R)-2-hydroxy-4-oxopentanedioate + L-Glutamate | cytosol | 2.6.1.1, 2.6.1.23 | cdf:CD630_01070 or cdf:CD630_13390 or pdc:CDIF630_03092 | -
2-N-acetyl-L-ornithine:L-glutamate N-acetyltransferase | N-Acetylornithine + L-Glutamate <-> Ornithine + N-Acetyl-L-glutamate | cytosol | 2.3.1.35 | cdf:CD630_20330 | -
Ornithine Decarboxylase | Ornithine + H+ -> Putrescine + CO2 | cytosol | 4.1.1.17 | nsh:GXM_10276 | -
Acetyl-Coa:Putrescine N-Acetyltransferase | Acetyl-CoA + Putrescine -> N-Acetylputrescine + CoA + H+ | cytosol | 2.3.1.57 | cbe:Cbei_0012 or bmyc:DJ92_5606 or cdf:CD630_12120 or erd:G7062_03840 or cst:CLOST_2563 or fno:Fnod_1206 | -
Carbamoyl-phosphate:L-ornithine carbamoyltransferase | Carbamoylphosphate + Ornithine -> Phosphate + H+ + Citrulline | cytosol | 2.1.3.3 | stq:Spith_0607 or cdf:CD630_20300 or csci:HDCHBGLK_00892 | -
N-acetyl-L-citrulline amidohydrolase | N-Acetyl-L-citrulline + H2O <-> Acetate + Citrulline | cytosol | 3.5.1.16 | cdf:CD630_03030 | -
2-N-acetyl-L-ornithine amidohydrolase | H2O + N-Acetylornithine <-> Acetate + Ornithine | cytosol | 3.5.1.14, 3.5.1.16 | cdf:CD630_03030 | -
L-Ornithine Ammonia-Lyase (Cyclizing; L-Proline-Forming) | Ornithine -> L-Proline + NH3 | cytosol | 4.3.1.12 | cdf:CD630_05440 | -
1-pyrroline-5-carboxylate reductase | L-Proline + NADP <-> 1-Pyrroline-5-carboxylate + NADPH + 2 H+ | cytosol | 1.5.1.2 | cdf:CD630_32810 or cdc:CD196_1368 or fpla:A4U99_07255 or tphg:FUT81_06700 | -
1-pyrroline-5-carboxylate reductase | NAD + L-Proline <-> NADH + 2 H+ + 1-Pyrroline-5-carboxylate | cytosol | 1.5.1.2 | cdf:CD630_32810 or cdc:CD196_1368 or fpla:A4U99_07255 or tphg:FUT81_06700 | -
Proline Racemase | L-Proline -> D-Proline | cytosol | 5.1.1.4 | cdf:CD630_32370 or apra:G3A50_21160 | -
5-Aminopentanoate:lipoate oxidoreductase (cyclizing) | (R)-Lipoic acid + 5-Aminopentanoate <-> Dihydrolipoate + D-Proline | cytosol | 1.21.4.1 | cdf:CD630_04420 or cdf:CD630_32440 or toc:Toce_1679 or deu:DBW_0111 or aft:BBF96_15365 or btp:D805_1400 or ccha:ELD05_12230 or toc:Toce_1683 or cdf:CD630_32410 | -
Amino-Acid N-Acetyltransferase | Acetyl-CoA + L-Glutamate -> CoA + H+ + N-Acetyl-L-glutamate | cytosol | 2.3.1.1 | cdf:CD630_20330 or csr:Cspa_c42080 or dsy:DSY1415 or mfz:AOB57_009545 | -
Creatinine iminohydrolase | Creatinine + H2O + H+ <-> N-Methylhydantoin + NH3 | cytosol | 3.5.4.1, 3.5.4.21 | mhu:Mhun_2973 or loki:Lokiarch_40350 | -
N-Methylimidazolidine-2,4-dione amidohydrolase (ATP-hydrolysing) | 2 H2O + ATP + N-Methylhydantoin -> N-Carbamoylsarcosine + ADP + Phosphate + 2 H+ | cytosol | 3.5.2.14 | erf:FIU90_14340 | -
Atp:L-Arginine Nomega-Phosphotransferase | L-Arginine + ATP <-> Phosphoarginine + ADP + H+ | cytosol | 2.7.3.3 | nsa:Nitsa_0767 | -
Creatinine amidohydrolase | Creatinine + H2O <-> Creatine | cytosol | 3.5.2.10 | crs:FQB35_12790 | -
Urea-1-carboxylate amidohydrolase | Allophanate + H2O + 3 H+ -> 2 CO2 + 2 NH3 | cytosol | 3.5.1.54 | rle:pRL100433 or ndp:E2C04_14660 | -
Agmatinase | Agmatine + H2O -> Urea + Putrescine | cytosol | 3.5.3.11 | cdf:CD630_08910 | -
4-Guanidinobutanamide amidohydrolase | 4-Guanidinobutanamide + H2O -> 4-Guanidinobutanoate + NH3 | cytosol | 3.5.1.4 | lagg:B0E33_10030 or vei:Veis_0353 or fbt:D770_25305 | -
rxn05124 | gamma-L-Glutamylputrescine + H2O + O2 -> gamma-glutamyl-gamma-butyraldehyde + NH3 + H2O2 | cytosol | 1.4.3.-, 1.4.3.M3 | btt:HD73_0482 or bcoh:BC6307_06830 | -
N4-Acetylaminobutanal:NAD+ oxidoreductase | N4-Acetylaminobutanal + H2O + NAD <-> 4-Acetamidobutanoate + NADH + 2 H+ | cytosol | 1.2.1.3 | cdc:CD196_2070 | -
4-Aminobutyraldehyde:NAD+ oxidoreductase | 4-Aminobutanal + H2O + NADP <-> NADPH + 2 H+ + GABA | cytosol | 1.2.1.3 | cdc:CD196_2070 | -

Subsystem: Arginine and proline metabolism